Sphingolipid metabolism in an organism or community that the file does not name
Subsystem of Automatically generated from KEGG database (SysBioChalmers/RAVEN), a genome-scale metabolic model of an organism or community that the file does not name. It holds 56 reactions.

1. palmitoyl-CoA:L-serine C-palmitoyltransferase (decarboxylating) (R01281), EC 2.3.1.50
   L-Serine + Palmitoyl-CoA <-> CoA + CO2 + 3-Dehydrosphinganine

2. sphinganine:NADP+ 3-oxidoreductase (R02978), EC 1.1.1.102
   NADP + Sphinganine <-> NADPH + H+ + 3-Dehydrosphinganine

3. R13552, EC 2.3.1.-
   Acyl-CoA + 3-Dehydrosphinganine <-> CoA + C23072

4. R13564, EC 1.-.-.-
   C23072 <-> Dihydroceramide

5. acyl-CoA:sphingosine N-acyltransferase (R06517), EC 2.3.1.24, 2.3.1.291, 2.3.1.297, 2.3.1.298
   Acyl-CoA + Sphinganine <-> CoA + Dihydroceramide

6. N-acylsphingosine amidohydrolase (R06518), EC 3.5.1.23
   H2O + Dihydroceramide <-> Fatty acid + Sphinganine

7. N-acylsphingosine amidohydrolase (R01494), EC 3.5.1.23
   H2O + Ceramide <-> Fatty acid + Sphingoid

8. phytoceramide amidohydrolase (R06528), EC 3.5.1.23
   H2O + Ceramide II <-> Fatty acid + Phytosphingosine

9. sphinganine,ferrocytochrome b5:oxygen oxidoreductase (C4-hydroxylating) (R06525), EC 1.14.18.5
   O2 + 2 H+ + Sphinganine + 2 Ferrocytochrome b5 <-> H2O + 2 Ferricytochrome b5 + Phytosphingosine

10. dihydroceramide,ferrocytochrome b5:oxygen oxidoreductase (4,5-dehydrogenating) (R06519), EC 1.14.19.17
   O2 + 2 H+ + 2 Ferrocytochrome b5 + Dihydroceramide <-> 2 H2O + Ceramide + 2 Ferricytochrome b5

11. ATP:ceramide 1-phosphotransferase (R01495), EC 2.7.1.138
   ATP + Ceramide <-> ADP + Ceramide phosphate

12. sphingomyelin ceramide-phosphohydrolase (R02542), EC 3.1.4.41
   H2O + Sphingomyelin <-> Choline + Ceramide phosphate

13. 3-sn-phosphatidate phosphohydrolase (R06522), EC 3.1.3.4, 3.1.3.-
   H2O + Ceramide phosphate <-> Phosphate + Ceramide

14. acyl-CoA:sphingosine N-acyltransferase (R01496), EC 2.3.1.24, 2.3.1.291, 2.3.1.297, 2.3.1.298
   Acyl-CoA + Sphingoid <-> CoA + Ceramide

15. UDP-glucose:N-acylsphingosine D-glucosyltransferase (R01497), EC 2.4.1.80
   UDP-glucose + Ceramide <-> UDP + Glucocerebroside

16. D-glucosyl-N-acylsphingosine glucohydrolase (R01498), EC 3.2.1.45
   H2O + Glucocerebroside <-> D-Glucose + Ceramide

17. UDP-alpha-D-galactose:N-acylsphingosine D-galactosyltransferase (R01500), EC 2.4.1.47
   UDP-galactose + Ceramide <-> UDP + Cerebroside

18. D-galactosyl-N-acylsphingosine galactohydrolase (R03617), EC 3.2.1.46
   H2O + Cerebroside <-> Galactose + Ceramide

19. beta-D-galactosyl-1,4-beta-D-glucosylceramide galactohydrolase (R03355), EC 3.2.1.23
   H2O + LacCer <-> Galactose + Glucocerebroside

20. globotriosylceramide galactohydrolase (R03618), EC 3.2.1.22
   H2O + Trihexosylceramide <-> Galactose + LacCer

21. D-galactosyl-N-acetyl-D-galactosaminyl-(N-acetylneuraminyl)-D- galactosyl-D-glucosylceramide galactohydrolase (R04633), EC 3.2.1.23
   H2O + GM1 <-> Galactose + GM2

22. Gal-beta1->3GalNAc-beta1->4Gal-beta1->4Glc-beta1->1'Cer (GA1) galactohydrolase (R05112), EC 3.2.1.23
   H2O + GA1 <-> Galactose + GA2

23. psychosine galactohydrolase (R13179), EC 3.2.1.46
   H2O + Psychosine(1+); Galactosylsphingosine <-> Galactose + Sphingoid

24. ATP:sphingosine 1-phosphotransferase; (R01926), EC 2.7.1.91
   ATP + Sphingoid <-> ADP + Sphingosine 1-phosphate

25. sphingosine-1-phosphate palmitaldehyde-lyase (phosphoethanolamine-forming) (R06516), EC 4.1.2.27, 4.1.2.-
   Sphingosine 1-phosphate <-> Phosphoethanolamine + 2-trans-Hexadecenal

26. sphinganine-1-phosphate pamlmitaldehyde-lyase (R02464), EC 4.1.2.27
   Sphinganine 1-phosphate <-> Phosphoethanolamine + Hexadecanal

27. 3-sn-phosphatidate phosphohydrolase (R06521), EC 3.1.3.4, 3.1.3.-
   H2O + Sphingosine 1-phosphate <-> Phosphate + Sphingoid

28. UDP-alpha-D-galactose:sphingosine 1-beta-galactosyltransferase (R01928), EC 2.4.1.23, 2.4.1.47
   UDP-galactose + Sphingoid <-> UDP + Psychosine(1+); Galactosylsphingosine

29. CDP-choline:sphingosine cholinephosphotransferase (R01929), EC 2.7.8.10
   CDPcholine + Sphingoid -> CMP + Sphingosyl-phosphocholine

30. acyl-CoA:sphingosine N-acyltransferase (R02543), EC 2.3.1.24
   Acyl-CoA + Sphingosyl-phosphocholine -> CoA + Sphingomyelin

31. CDP-choline:N-acylsphingosine cholinephosphotransferase (R01891), EC 2.7.8.3
   Ceramide + CDPcholine <-> CMP + Sphingomyelin

32. sphingomyelin cholinephosphohydrolase (R02541), EC 3.1.4.12
   H2O + Sphingomyelin <-> Ceramide + Phosphocholine

33. CDP-ethanolamine:ceramide phosphoethanolaminyltransferase (R01503), EC 2.7.8.48
   Ceramide + CDPethanolamine -> CMP + Ceramide phosphoethanolamine

34. rxn03369 (R04921), EC 2.7.8.-
   Ceramide + CMPciliatine <-> CMP + Ceramide ciliatine

35. ceramide:phosphatidylcholine cholinephosphotransferase (R08969), EC 2.7.8.27
   Lecithin + Ceramide <-> Sphingomyelin + 1,2-Diacyl-sn-glycerol

36. phosphatidylethanolamine:ceramide phosphoethanolaminyltransferase (R13541), EC 2.7.8.48
   Ceramide + Phosphatidylethanolamine -> 1,2-Diacyl-sn-glycerol + Ceramide phosphoethanolamine

37. GalNAc-beta1->4Gal-beta1->4Glc-beta1->1'Cer (GA2) N-acetylhexosaminohydrolase (R03492), EC 3.2.1.52
   H2O + GA2 <-> N-Acetyl-D-chondrosamine + LacCer

38. globoside N-acetylhexosaminohydrolase (R04184), EC 3.2.1.52
   N-Acetyl-D-chondrosamine + Trihexosylceramide <-> H2O + Globoside

39. N-acetyl-D-galactosaminyl-(N-acetylneuraminyl)-D-galactosyl-D-glucosylceramide N-acetylhexosaminohydrolase (R04586), EC 3.2.1.52
   H2O + GM2 <-> N-Acetyl-D-chondrosamine + GM3

40. gangliotriaosylceramide-II3-sulfate N-acetylgalactosaminohydrolase (R12963), EC 3.2.1.52
   H2O + C22467 <-> N-Acetyl-D-chondrosamine + Lactosylceramide sulfate

41. 3'-phosphoadenylyl-sulfate:lactosylceramide 3'-sulfotransferase (R12960), EC 2.8.2.11
   3-phosphoadenylylsulfate + LacCer <-> Adenosine 3-5-bisphosphate + Lactosylceramide sulfate

42. 3'-phosphoadenylylsulfate:galactosylceramide 3'-sulfotransferase (R04017), EC 2.8.2.11
   3-phosphoadenylylsulfate + Cerebroside <-> Adenosine 3-5-bisphosphate + Sulfatide

43. sulfatide sulfohydrolase; (R04856), EC 3.1.6.1, 3.1.6.8
   H2O + Sulfatide <-> Sulfate + Cerebroside

44. lactosylceramide-sulfate sulfohydrolase (R12961), EC 3.1.6.8
   H2O + Lactosylceramide sulfate <-> Sulfate + LacCer

45. UDP-alpha-D-galactose:beta-D-glucosyl-(1<->1)-ceramide 4-beta-D-galactosyltransferase (R03354), EC 2.4.1.274
   UDP-galactose + Glucocerebroside <-> UDP + LacCer

46. rxn06394 (R03491), EC 3.2.1.18
   Neu5Ac + LacCer <-> H2O + GM3

47. rxn02820 (R04016), EC 2.4.1.-
   UDP-galactose + Cerebroside -> UDP + Digalactosylceramide

48. digalactosylceramide galactohydrolase (R04019), EC 3.2.1.22
   H2O + Digalactosylceramide -> Galactose + Cerebroside

49. acylneuraminyl hydrolase (R04018), EC 3.2.1.18
   Neu5Ac + Cerebroside <-> H2O + GM4

50. 3'-phosphoadenylylsulfate:digalactosylceramide 3'-sulfotransferase (R05105), EC 2.8.2.11
   3-phosphoadenylylsulfate + Digalactosylceramide -> Adenosine 3-5-bisphosphate + Digalactosylceramidesulfate

51. UDP-N-acetyl-D-galactosamine:lactosylceramide-sulfate N-acetyl-D-galactrosaminyltransferase (R12962), EC 2.4.1.92
   UDP-N-acetyl-D-galactosamine + Lactosylceramide sulfate <-> UDP + C22467

52. dihydroceramide,ferrocytochrome b5:oxygen oxidoreductase (C4-hydroxylating) (R06526), EC 1.14.18.5
   O2 + 2 H+ + 2 Ferrocytochrome b5 + Dihydroceramide <-> H2O + 2 Ferricytochrome b5 + Ceramide II

53. acyl-CoA: phytosphingosine N-acyltransferase (R06527), EC 2.3.1.297
   Phytosphingosine + C26-CoA <-> CoA + Ceramide II

54. ATP:sphinganine 1-phosphotransferase (R02976), EC 2.7.1.91
   ATP + Sphinganine <-> ADP + Sphinganine 1-phosphate

55. 3-sn-phosphatidate phosphohydrolase (R06520), EC 3.1.3.4, 3.1.3.-
   H2O + Sphinganine 1-phosphate <-> Phosphate + Sphinganine

56. D-glucosylsphingosine glucohydrolase (R13178), EC 3.2.1.45
   H2O + D-Glucosylsphingosine -> D-Glucose + Sphingoid